Cardiolipin Biosynthesis CL(18:1(9Z)/20:2(11Z,14Z)/18:1(9Z)/22:5(7Z,10Z,13Z,16Z,19Z)) (SMP0215209, PW216902)

Organism: Homo sapiens
Category: Metabolic

Summary
Cardiolipin (CL) is an important component of the inner mitochondrial membrane where it constitutes about 20% of the total lipid composition. It is essential for the optimal function of numerous enzymes that are involved in mitochondrial energy metabolism (Wikipedia). Cardiolipin biosynthesis occurs mainly in the mitochondria, but there also exists an alternative synthesis route for CDP-diacylglycerol that takes place in the endoplasmic reticulum. This second route may supplement this pathway. All membrane-localized enzymes are coloured dark green in the image. First, dihydroxyacetone phosphate (or glycerone phosphate) from glycolysis is used by the cytosolic enzyme glycerol-3-phosphate dehydrogenase [NAD(+)] to synthesize sn-glycerol 3-phosphate. Second, the mitochondrial outer membrane enzyme glycerol-3-phosphate acyltransferase esterifies an acyl-group to the sn-1 position of sn-glycerol 3-phosphate to form 1-acyl-sn-glycerol 3-phosphate (lysophosphatidic acid or LPA). Third, the enzyme 1-acyl-sn-glycerol-3-phosphate acyltransferase converts LPA into phosphatidic acid (PA or 1,2-diacyl-sn-glycerol 3-phosphate) by esterifying an acyl-group to the sn-2 position of the glycerol backbone. PA is then transferred to the inner mitochondrial membrane to continue cardiolipin synthesis. Fourth, magnesium-dependent phosphatidate cytidylyltransferase catalyzes the conversion of PA into CDP-diacylglycerol. Fifth, CDP-diacylglycerol--glycerol-3-phosphate 3-phosphatidyltransferase synthesizes phosphatidylglycerophosphate (PGP). Sixth, phosphatidylglycerophosphatase and protein-tyrosine phosphatase dephosphorylates PGP to form phosphatidylglycerol (PG). Last, cardiolipin synthase catalyzes the synthesis of cardiolipin by transferring a phosphatidyl group from a second CDP-diacylglycerol to PG. It requires a divalent metal cation cofactor.

Reactions among these elements
1. Dihydroxyacetone phosphate + NADH => Glycerol 3-phosphate + NAD; catalysed by Glycerol-3-phosphate dehydrogenase [NAD(+)], cytoplasmic (GPD1)
2. Oleoyl-CoA + Glycerol 3-phosphate => Coenzyme A + LysoPA(18:1(9Z)/0:0); catalysed by Glycerol-3-phosphate acyltransferase (GPAM), glycerol-3-phosphate acyltransferase
3. LysoPA(18:1(9Z)/0:0) + Eicosadienoyl-CoA => Coenzyme A + PA(18:1(9Z)/20:2(11Z,14Z)); catalysed by 1-Acyl-sn-glycerol-3-phosphate acyltransferase epsilon

Proteins
Glycerol-3-phosphate dehydrogenase [NAD(+)], cytoplasmic (GPD1, P21695); 1-Acyl-sn-glycerol-3-phosphate acyltransferase epsilon (AGPAT5, Q9NUQ2); Phosphatidate cytidylyltransferase 2 (CDS2, O95674); CDP-diacylglycerol--glycerol-3-phosphate 3-phosphatidyltransferase, mitochondrial (PGS1, Q32NB8); Phosphatidylglycerophosphatase and protein-tyrosine phosphatase 1 (PTPMT1, Q8WUK0); Cardiolipin synthase (CRLS1, Q9UJA2); Glycerol-3-phosphate acyltransferase

Genes in the diagram
GPAM

Metabolites
CDP-DG(18:1(9Z)/22:5(7Z,10Z,13Z,16Z,19Z)); Coenzyme A; Cytidine monophosphate; Cytidine triphosphate; Dihydroxyacetone phosphate; Eicosadienoyl-CoA; Glycerol 3-phosphate; Hydrogen Ion; LysoPA(18:1(9Z)/0:0); NAD; NADH; Oleoyl-CoA; PA(18:1(9Z)/20:2(11Z,14Z)); PG(16:0/16:0); Phosphate; Pyrophosphate; Water

References
PMID 16678169, PMID 21173190, PMID 22409430, PMID 16460752, PMID 24549054, PMID 7772607, PMID 14702039, PMID 17974005